Glycerophospholipid metabolism in Bacillus cereus VD118 (part 2 of 2)
Subsystem of AGORA2 Bacillus cereus VD118, a genome-scale metabolic model of Bacillus cereus VD118, version 2.01. It holds 203 reactions and 85 genes.

104. isotetradecanoyl-CDPdiacylglycerolsn-glycerol-3-phosphate 3-phosphatidyltransferase (PGSAI14), EC 2.7.8.5
   CDP-1,2-diisotetradecanoylglycerol (12-methyl-tridecanoyl, iso-C14) + Glycerol 3-phosphate => CMP + proton + Phosphatidylglycerophosphate (12-methyltridecanoyl, iso-C14)  (cytosol)
   Genes: IIQ_RS19765 or WP_016105953.1

105. isotetradecanoyl-Phosphatidylglycerophosphate phosphohydrolase (PGPPI14), EC 3.1.3.27
   Water + Phosphatidylglycerophosphate (12-methyltridecanoyl, iso-C14) => Phosphatidylglycerol (12-methyltridecanoyl, iso-C14) + hydrogenphosphate  (cytosol)
   Genes: WP_002089340.1 or (WP_016104228.1 or IIQ_RS07420 or IIQ_RS24820 or IIQ_RS11965)

106. isotetradecanoyl-CDPdiacylglycerol-serine O-phosphatidyltransferase (PSSAI14), EC 2.7.8.8
   CDP-1,2-diisotetradecanoylglycerol (12-methyl-tridecanoyl, iso-C14) + L-serine => CMP + proton + Phosphatidylserine (12-methyl-tridecanoyl, iso-C14)  (cytosol)
   Genes: IIQ_RS13270 or WP_002158661.1 or WP_002085344.1 or IIQ_RS08065

107. isotetradecanoyl-phosphatidylserine decarboxylase (PSDI14), EC 4.1.1.65
   proton + Phosphatidylserine (12-methyl-tridecanoyl, iso-C14) => Carbon dioxide + Phosphatidylethanolamine (12-methyl-tridecanoyl, iso-C14)  (cytosol)
   Genes: WP_002160430.1 or IIQ_RS22760

108. isopentadecanoyl-glycerol-3-phosphate O-acyltransferase (G3PATI15), EC 2.3.1.15
   Glycerol 3-phosphate + proton + fa3coa,Iso-C15:0 CoA Isopentadecanoyl-CoA => 1-isopentadecanoyl-sn-glycerol 3-phosphate (13-methyl-tetradecanoyl, iso-C15) + Coenzyme A  (cytosol)
   Genes: (WP_002160929.1 or WP_002109931.1) or (IIQ_RS18840 and IIQ_RS20340)

109. isopentadecanoyl-1-acylglycerol-3-phosphate O-acyltransferase (ACOAAGPATI15), EC 2.3.1.51
   1-isopentadecanoyl-sn-glycerol 3-phosphate (13-methyl-tetradecanoyl, iso-C15) + fa3coa,Iso-C15:0 CoA Isopentadecanoyl-CoA => Coenzyme A + proton + 1,2-diisopentadecanoyl-sn-glycerol 3-phosphate (13-methyl-tetradecanoyl, iso-C15)  (cytosol)
   Genes: WP_002158013.1 or IIQ_RS00670 or IIQ_RS11670

110. isopentadecanoyl-phosphatidate cytidylyltransferase (DASYNI15), EC 2.7.7.41
   CTP + proton + 1,2-diisopentadecanoyl-sn-glycerol 3-phosphate (13-methyl-tetradecanoyl, iso-C15) => CDP-1,2-diisopentadecanoylglycerol (13-methyl-tetradecanoyl, iso-C15) + Diphosphate  (cytosol)
   Genes: WP_002160739.1 or IIQ_RS20185

111. isopentadecanoyl-CDPdiacylglycerolsn-glycerol-3-phosphate 3-phosphatidyltransferase (PGSAI15), EC 2.7.8.5
   CDP-1,2-diisopentadecanoylglycerol (13-methyl-tetradecanoyl, iso-C15) + Glycerol 3-phosphate => CMP + proton + Phosphatidylglycerophosphate (13-methyltetradecanoyl, iso-C15)  (cytosol)
   Genes: IIQ_RS19765 or WP_016105953.1

112. isopentadecanoyl-Phosphatidylglycerophosphate phosphohydrolase (PGPPI15), EC 3.1.3.27
   Water + Phosphatidylglycerophosphate (13-methyltetradecanoyl, iso-C15) => Phosphatidylglycerol (13-methyltetradecanoyl, iso-C15) + hydrogenphosphate  (cytosol)
   Genes: WP_002089340.1 or (IIQ_RS24820 or IIQ_RS11965 or IIQ_RS07420 or WP_016104228.1)

113. isopentadecanoyl-CDPdiacylglycerol-serine O-phosphatidyltransferase (PSSAI15), EC 2.7.8.8
   CDP-1,2-diisopentadecanoylglycerol (13-methyl-tetradecanoyl, iso-C15) + L-serine => CMP + proton + Phosphatidylserine (13-methyl-tetradecanoyl, iso-C15)  (cytosol)
   Genes: WP_002158661.1 or IIQ_RS13270 or IIQ_RS08065 or WP_002085344.1

114. isopentadecanoyl-phosphatidylserine decarboxylase (PSDI15), EC 4.1.1.65
   proton + Phosphatidylserine (13-methyl-tetradecanoyl, iso-C15) => Carbon dioxide + Phosphatidylethanolamine (13-methyl-tetradecanoyl, iso-C15)  (cytosol)
   Genes: IIQ_RS22760 or WP_002160430.1

115. isohexadecanoyl-glycerol-3-phosphate O-acyltransferase (G3PATI16), EC 2.3.1.15
   Glycerol 3-phosphate + proton + fa6coa,Iso-C16:0 CoA Isohexadecanoyl-CoA => 1-isohexadecanoyl-sn-glycerol 3-phosphate (14-methyl-pentadecanoyl, iso-C16) + Coenzyme A  (cytosol)
   Genes: (WP_002109931.1 or WP_002160929.1) or (IIQ_RS18840 and IIQ_RS20340)

116. isohexadecanoyl-1-acylglycerol-3-phosphate O-acyltransferase (ACOAAGPATI16), EC 2.3.1.51
   1-isohexadecanoyl-sn-glycerol 3-phosphate (14-methyl-pentadecanoyl, iso-C16) + fa6coa,Iso-C16:0 CoA Isohexadecanoyl-CoA => Coenzyme A + proton + 1,2-diisohexadecanoyl-sn-glycerol 3-phosphate (14-methyl-pentadecanoyl, iso-C16)  (cytosol)
   Genes: IIQ_RS11670 or IIQ_RS00670 or WP_002158013.1

117. isohexadecanoyl-phosphatidate cytidylyltransferase (DASYNI16), EC 2.7.7.41
   CTP + proton + 1,2-diisohexadecanoyl-sn-glycerol 3-phosphate (14-methyl-pentadecanoyl, iso-C16) => CDP-1,2-diisohexadecanoylglycerol (14-methyl-pentadecanoyl, iso-C16) + Diphosphate  (cytosol)
   Genes: IIQ_RS20185 or WP_002160739.1

118. isohexadecanoyl-CDPdiacylglycerolsn-glycerol-3-phosphate 3-phosphatidyltransferase (PGSAI16), EC 2.7.8.5
   CDP-1,2-diisohexadecanoylglycerol (14-methyl-pentadecanoyl, iso-C16) + Glycerol 3-phosphate => CMP + proton + Phosphatidylglycerophosphate (14-methylpentadecanoyl, iso-C16)  (cytosol)
   Genes: WP_016105953.1 or IIQ_RS19765

119. isohexadecanoyl-Phosphatidylglycerophosphate phosphohydrolase (PGPPI16), EC 3.1.3.27
   Water + Phosphatidylglycerophosphate (14-methylpentadecanoyl, iso-C16) => Phosphatidylglycerol (14-methylpentadecanoyl, iso-C16) + hydrogenphosphate  (cytosol)
   Genes: WP_002089340.1 or (IIQ_RS11965 or IIQ_RS24820 or WP_016104228.1 or IIQ_RS07420)

120. isohexadecanoyl-CDPdiacylglycerol-serine O-phosphatidyltransferase (PSSAI16), EC 2.7.8.8
   CDP-1,2-diisohexadecanoylglycerol (14-methyl-pentadecanoyl, iso-C16) + L-serine => CMP + proton + Phosphatidylserine (14-methyl-pentadecanoyl, iso-C16)  (cytosol)
   Genes: IIQ_RS13270 or WP_002158661.1 or WP_002085344.1 or IIQ_RS08065

121. isohexadecanoyl-phosphatidylserine decarboxylase (PSDI16), EC 4.1.1.65
   proton + Phosphatidylserine (14-methyl-pentadecanoyl, iso-C16) => Carbon dioxide + Phosphatidylethanolamine (14-methyl-pentadecanoyl, iso-C16)  (cytosol)
   Genes: IIQ_RS22760 or WP_002160430.1

122. isoheptadecanoyl-glycerol-3-phosphate O-acyltransferase (G3PATI17), EC 2.3.1.15
   Glycerol 3-phosphate + fa11coa, Iso-C17:0 CoA Isoheptadecanoyl-CoA => 1-isoheptadecanoyl-sn-glycerol 3-phosphate (15-methyl-hexadecanoyl, iso-C17) + Coenzyme A  (cytosol)
   Genes: (WP_002160929.1 or WP_002109931.1) or (IIQ_RS18840 and IIQ_RS20340)

123. isoheptadecanoyl-1-acylglycerol-3-phosphate O-acyltransferase (ACOAAGPATI17), EC 2.3.1.51
   1-isoheptadecanoyl-sn-glycerol 3-phosphate (15-methyl-hexadecanoyl, iso-C17) + fa11coa, Iso-C17:0 CoA Isoheptadecanoyl-CoA => Coenzyme A + 1,2-diisoheptadecanoyl-sn-glycerol 3-phosphate (15-methyl-hexadecanoyl, iso-C17)  (cytosol)
   Genes: IIQ_RS11670 or IIQ_RS00670 or WP_002158013.1

124. isoheptadecanoyl-phosphatidate cytidylyltransferase (DASYNI17), EC 2.7.7.41
   CTP + proton + 1,2-diisoheptadecanoyl-sn-glycerol 3-phosphate (15-methyl-hexadecanoyl, iso-C17) => CDP-1,2-diisoheptadecanoylglycerol (15-methyl-hexadecanoyl, iso-C17) + Diphosphate  (cytosol)
   Genes: IIQ_RS20185 or WP_002160739.1

125. isoheptadecanoyl-CDPdiacylglycerolsn-glycerol-3-phosphate 3-phosphatidyltransferase (PGSAI17), EC 2.7.8.5
   CDP-1,2-diisoheptadecanoylglycerol (15-methyl-hexadecanoyl, iso-C17) + Glycerol 3-phosphate => CMP + proton + Phosphatidylglycerophosphate (15-methyl-hexadecanoyl, iso-C17)  (cytosol)
   Genes: WP_016105953.1 or IIQ_RS19765

126. isoheptadecanoyl-Phosphatidylglycerophosphate phosphohydrolase (PGPPI17), EC 3.1.3.27
   Water + Phosphatidylglycerophosphate (15-methyl-hexadecanoyl, iso-C17) => Phosphatidylglycerol (15-methyl-hexadecanoyl, iso-C17) + hydrogenphosphate  (cytosol)
   Genes: WP_002089340.1 or (IIQ_RS24820 or IIQ_RS11965 or WP_016104228.1 or IIQ_RS07420)

127. isoheptadecanoyl-CDPdiacylglycerol-serine O-phosphatidyltransferase (PSSAI17), EC 2.7.8.8
   CDP-1,2-diisoheptadecanoylglycerol (15-methyl-hexadecanoyl, iso-C17) + L-serine => CMP + proton + Phosphatidylserine (15-methyl-hexadecanoyl, iso-C17)  (cytosol)
   Genes: WP_002158661.1 or IIQ_RS13270 or IIQ_RS08065 or WP_002085344.1

128. isoheptadecanoyl-phosphatidylserine decarboxylase (PSDI17), EC 4.1.1.65
   proton + Phosphatidylserine (15-methyl-hexadecanoyl, iso-C17) => Carbon dioxide + Phosphatidylethanolamine (15-methyl-hexadecanoyl, iso-C17)  (cytosol)
   Genes: WP_002160430.1 or IIQ_RS22760

129. isoheptadecanoyl-phosphatidic acid phosphatase (PAI17P), EC 3.1.3.4
   Water + 1,2-diisoheptadecanoyl-sn-glycerol 3-phosphate (15-methyl-hexadecanoyl, iso-C17) => 1,2-Diisoheptadecanoyl-sn-glycerol + hydrogenphosphate  (cytosol)

130. isoheptadecanoyl-Diacylglycerol kinase (IHDGK), EC 2.7.1.107
   1,2-Diisoheptadecanoyl-sn-glycerol + ATP => ADP + proton + 1,2-diisoheptadecanoyl-sn-glycerol 3-phosphate (15-methyl-hexadecanoyl, iso-C17)  (cytosol)
   Genes: IIQ_RS22580 or WP_033714579.1 or WP_016106176.1

131. glycerol-3-phosphate cytidylyltransferase (G3PCT), EC 2.7.7.39
   CTP + Glycerol 3-phosphate + proton => CDPglycerol + Diphosphate  (cytosol)

132. Glycerol-3-Phosphate Dehydrogenase (NAD) (G3PD1), EC 1.1.1.94
   Glycerol 3-phosphate + Nicotinamide adenine dinucleotide <=> Dihydroxyacetone phosphate + proton + Nicotinamide adenine dinucleotide - reduced  (cytosol)
   Genes: IIQ_RS08495 or IIQ_RS08495

133. Alkaline Phosphatase (ALKP), EC 3.1.3.1
   Dihydroxyacetone phosphate + Water => glycerone + hydrogenphosphate  (cytosol)
   Genes: WP_016106191.1 or WP_016105498.1 or IIQ_RS22790 or WP_002203339.1 or WP_016103844.1 or WP_016104621.1 or WP_016105102.1 or WP_016106471.1 or WP_016103451.1 or WP_016106555.1 or IIQ_RS16750

134. Acyl-CoA:glycerone-phosphate O-acyltransferase (GPOAT)
   Acyl coenzyme A + Dihydroxyacetone phosphate <=> 1-acylglycerone 3-phosphate(2-) + Coenzyme A + proton  (cytosol)
   Genes: WP_016106758.1 or IIQ_RS27890

135. glycerol-3-phosphate dehydrogenase (NADP) (G3PD2), EC 1.1.1.94
   Glycerol 3-phosphate + Nicotinamide adenine dinucleotide phosphate => Dihydroxyacetone phosphate + proton + Nicotinamide adenine dinucleotide phosphate - reduced  (cytosol)
   Genes: IIQ_RS08495 or IIQ_RS08495

136. glycerol-3-phosphate dehydrogenase (ubiquinone-8) (G3PD5), EC 1.1.99.5
   Glycerol 3-phosphate + Ubiquinone-8 => Dihydroxyacetone phosphate + Ubiquinol-8  (cytosol)
   Genes: WP_016104078.1 or WP_016104327.1

137. glycerol-3-phosphate dehydrogenase (menaquinone-8) (G3PD6), EC 1.1.99.5
   Glycerol 3-phosphate + Menaquinone 8 => Dihydroxyacetone phosphate + Menaquinol 8  (cytosol)
   Genes: IIQ_RS06220

138. glycerol-3-phosphate dehydrogenase (demethylmenaquinone-8) (G3PD7), EC 1.1.99.5
   2-Demethylmenaquinone 8 + Glycerol 3-phosphate => 2-Demethylmenaquinol 8 + Dihydroxyacetone phosphate  (cytosol)
   Genes: IIQ_RS06220

139. glycerol 3 phosphate dehydrogenase FAD irreversible (G3PD8i)
   Flavin adenine dinucleotide oxidized + Glycerol 3-phosphate => Dihydroxyacetone phosphate + Flavin adenine dinucleotide reduced  (cytosol)
   Genes: IIQ_RS06220 or (WP_016104078.1 or WP_016104327.1)

140. Phosphatidylserine syntase (n-C14:0) (PSSA140), EC 2.7.8.8
   CDP-1,2-ditetradecanoylglycerol + L-serine => CMP + proton + phosphatidylserine (ditetradecanoyl, n-C14:0)  (cytosol)
   Genes: WP_002158661.1 or IIQ_RS13270 or IIQ_RS08065 or WP_002085344.1

141. Phosphatidylserine decarboxylase (n-C14:0) (PSD140), EC 4.1.1.65
   proton + phosphatidylserine (ditetradecanoyl, n-C14:0) => Carbon dioxide + phosphatidylethanolamine (ditetradecanoyl, n-C14:0)  (cytosol)
   Genes: IIQ_RS22760 or WP_002160430.1

142. anteisopentadecanoyl-UDP-glucosyltransferase (monoglucosyl) (AIPDUDPMG)
   1,2-Dianteisopentadecanoyl-sn-glycerol + UDPglucose <=> proton + Monoglucosyl-1,2 dianteisopentadecanoylglycerol + UDP  (cytosol)
   Genes: IIQ_RS01905

143. anteisopentadecanoyl-UDP-glucosyltransferase (diglucosyl) (AIPDUDPG)
   Monoglucosyl-1,2 dianteisopentadecanoylglycerol + UDPglucose <=> Diglucosyl-1,2 dianteisopentadecanoylglycerol + proton + UDP  (cytosol)
   Genes: IIQ_RS01905

144. apolipoprotein N acyl transferase (APAT), EC 2.3.1.-
   Acetyl-CoA + Water + 2,3,4,5-Tetrahydrodipicolinate <=> N Acetyl L 2 amino 6 oxopimelate + Coenzyme A  (cytosol)
   Genes: 1053231.3.4356.peg

145. 6-carboxyhexanoate-CoA ligase (CHCOAL), EC 6.2.1.14
   ATP + Coenzyme A + Pimelate => AMP + Pimeloyl-CoA + Diphosphate  (cytosol)

146. CTP:D-fructose-6-phosphate 1-phosphotransferase (CTPF6PT)
   CTP + D-Fructose 6-phosphate <=> CDP + D-Fructose 1,6-bisphosphate + proton  (cytosol)
   Genes: IIQ_RS28410 or WP_002159650.1 or IIQ_RS28405

147. 1,2-Diacyl-3-beta-D-galactosyl-sn-glycerol acylhydrolase (DABGGAH)
   D-Galactosyldiacylglycerol + 2 Water <=> Galactosylglycerol + 2 R total + 2 proton  (cytosol)
   Genes: IIQ_RS13685

148. diacylglycerol kinase (n-C12:0) (DAGK120), EC 2.7.1.107
   1,2-Diacyl-sn-glycerol (didodecanoyl, n-C12:0) + ATP => ADP + proton + 1,2-didodecanoyl-sn-glycerol 3-phosphate  (cytosol)
   Genes: WP_016106176.1 or IIQ_RS22580 or WP_033714579.1

149. diacylglycerol kinase (n-C14:0) (DAGK140), EC 2.7.1.107
   1,2-Diacyl-sn-glycerol (ditetradecanoyl, n-C14:0) + ATP => ADP + proton + 1,2-ditetradecanoyl-sn-glycerol 3-phosphate  (cytosol)
   Genes: IIQ_RS22580 or WP_033714579.1 or WP_016106176.1

150. diacylglycerol kinase (n-C14:1) (DAGK141), EC 2.7.1.107
   1,2-Diacyl-sn-glycerol (ditetradec-7-enoyl, n-C14:1) + ATP => ADP + proton + 1,2-ditetradec-7-enoyl-sn-glycerol 3-phosphate  (cytosol)
   Genes: IIQ_RS22580 or WP_033714579.1 or WP_016106176.1

151. diacylglycerol kinase (n-C16:0) (DAGK160), EC 2.7.1.107
   1,2-Diacyl-sn-glycerol (dihexadecanoyl, n-C16:0) + ATP => ADP + proton + 1,2-dihexadecanoyl-sn-glycerol 3-phosphate  (cytosol)
   Genes: IIQ_RS22580 or WP_033714579.1 or WP_016106176.1

152. diacylglycerol kinase (n-C16:1) (DAGK161), EC 2.7.1.107
   1,2-Diacyl-sn-glycerol (dihexadec-9-enoyl, n-C16:1) + ATP => ADP + proton + 1,2-dihexadec-9-enoyl-sn-glycerol 3-phosphate  (cytosol)
   Genes: WP_016106176.1 or IIQ_RS22580 or WP_033714579.1

153. diacylglycerol kinase (n-C18:1) (DAGK181), EC 2.7.1.107
   1,2-Diacyl-sn-glycerol (dioctadec-11-enoyl, n-C18:1) + ATP => ADP + proton + 1,2-dioctadec-11-enoyl-sn-glycerol 3-phosphate  (cytosol)
   Genes: WP_016106176.1 or WP_033714579.1 or IIQ_RS22580

154. Ethanolamine-Phosphate Cytidylyltransferase (EPCTX), EC 2.7.7.14
   (2-Aminoethyl)phosphonate + CTP + proton => CMP-2-aminoethylphosphonate + Diphosphate  (cytosol)
   Genes: IIQ_RS22730

155. Glycerophosphodiester Phosphodiesterase (Glycerophosphocholine) (GPDDA1), EC 3.1.4.2, 3.1.4.46
   sn-Glycero-3-phosphocholine + Water => Choline + Glycerol 3-phosphate + proton  (cytosol)
   Genes: (WP_016106744.1 or IIQ_RS21920 or IIQ_RS27735 or WP_016103501.1 or WP_016106125.1 or WP_016104983.1 or IIQ_RS02315) or IIQ_RS13450

156. Choline dehydrogenase (NADP) (CHOLDH)
   Choline + Nicotinamide adenine dinucleotide phosphate <=> betaine aldehyde + proton + Nicotinamide adenine dinucleotide phosphate - reduced  (cytosol)
   Genes: IIQ_RS13515 or WP_016104993.1 or IIQ_RS11785 or IIQ_RS22900 or WP_016103793.1

157. Phosphatidylcholine:Sterol O-Acyltransferase (HMR_0634), EC 2.3.1.43
   cholesterol + Phosphatidylcholine => lysophosphatidylcholine + cholesterol ester  (cytosol)
   Genes: IIQ_RS21680 or WP_016106104.1

158. Lysolecithin 2,3-acylmutase (LPCHOL23AM)
   2-Acyl-Sn-Glycero-3-Phosphocholine <=> lysophosphatidylcholine  (cytosol)
   Genes: IIQ_RS00455 or WP_002113341.1

159. Lysoplasmalogen Ethanolamine Phosphohydrolase (HMR_7606), EC 3.1.4.38
   1-(1-Alkenyl)-Sn-Glycero-3-Phosphoethanolamine + Water => 1-(1-Alkenyl)-Sn-Glycerol + O-phosphonatoethanaminium(1-) + proton  (cytosol)
   Genes: WP_016103549.1

160. Phosphoethanolamine Cytidyltransferase (PETHCT), EC 2.7.7.14
   CTP + O-phosphonatoethanaminium(1-) + proton => CDP-ethanolamine(1-) + Diphosphate  (cytosol)
   Genes: IIQ_RS22730

161. Alkyl Acylglycerol Phosphoethanolamine Transferase (AGLPET)
   1-alkyl 2-acylglycerol + CDP-ethanolamine(1-) + proton => 1-alkyl 2-acylglycerol 3-phosphoethanolamine + CMP + Water  (cytosol)
   Genes: IIQ_RS20640 or WP_002014738.1

162. anteisopentadecanoyl-Diacylglycerol kinase (IAPDGK), EC 2.7.1.107
   1,2-Dianteisopentadecanoyl-sn-glycerol + ATP => ADP + proton + 1,2-dianteisopentadecanoyl-sn-glycerol 3-phosphate (12-methyl-tetradecanoyl, anteiso-C15)  (cytosol)
   Genes: WP_033714579.1 or IIQ_RS22580 or WP_016106176.1

163. isohexadecanoyl-Diacylglycerol kinase (IHXDGK), EC 2.7.1.107
   1,2-Diisohexadecanoyl-sn-glycerol + ATP => ADP + proton + 1,2-diisohexadecanoyl-sn-glycerol 3-phosphate (14-methyl-pentadecanoyl, iso-C16)  (cytosol)
   Genes: WP_016106176.1 or WP_033714579.1 or IIQ_RS22580

164. isopentadecanoyl-Diacylglycerol kinase (IPDGK), EC 2.7.1.107
   1,2-Diisopentadecanoyl-sn-glycerol + ATP => ADP + proton + 1,2-diisopentadecanoyl-sn-glycerol 3-phosphate (13-methyl-tetradecanoyl, iso-C15)  (cytosol)
   Genes: WP_033714579.1 or IIQ_RS22580 or WP_016106176.1

165. isotetradecanoyl-Diacylglycerol kinase (ITDGK), EC 2.7.1.107
   1,2-Diisotetradecanoyl-sn-glycerol + ATP => ADP + proton + 1,2-diisotetradecanoyl-sn-glycerol 3-phosphate (12-methyl-tridecanoyl, iso-C14)  (cytosol)
   Genes: WP_033714579.1 or IIQ_RS22580 or WP_016106176.1

166. Lysophospholipase L1 (2-acylglycerophosphoethanolamine, n-C12:0) (LPLIPAL1E120), EC 3.1.1.5
   1-Acyl-sn-glycero-3-phosphoethanolamine (n-C12:0) + Water => laurate + sn-Glycero-3-phosphoethanolamine + proton  (cytosol)
   Genes: (IIQ_RS09920 or IIQ_RS24810) or (WP_016104509.1 or WP_016106419.1)

167. Glycerophosphodiester phosphodiesterase (Glycerophosphoethanolamine) (GPDDA2), EC 3.1.4.46
   sn-Glycero-3-phosphoethanolamine + Water => Ethanolamine + Glycerol 3-phosphate + proton  (cytosol)
   Genes: (WP_016106744.1 or IIQ_RS21920 or WP_016103501.1 or IIQ_RS27735 or WP_016106125.1 or WP_016104983.1 or IIQ_RS02315) or IIQ_RS13450

168. Lysophospholipase L1 (2-acylglycerophosphoethanolamine, n-C14:0) (LPLIPAL1E140), EC 3.1.1.5
   1-Acyl-sn-glycero-3-phosphoethanolamine (n-C14:0) + Water => sn-Glycero-3-phosphoethanolamine + proton + tetradecanoate (n-C14:0)  (cytosol)
   Genes: (IIQ_RS09920 or IIQ_RS24810) or (WP_016106419.1 or WP_016104509.1)

169. Lysophospholipase L1 (2-acylglycerophosphoethanolamine, n-C14:1) (LPLIPAL1E141), EC 3.1.1.5
   1-Acyl-sn-glycero-3-phosphoethanolamine (n-C14:1) + Water => sn-Glycero-3-phosphoethanolamine + proton + tetradecenoate (n-C14:1)  (cytosol)
   Genes: (IIQ_RS24810 or IIQ_RS09920) or (WP_016104509.1 or WP_016106419.1)

170. Lysophospholipase L1 (2-acylglycerophosphoethanolamine, n-C16:0) (LPLIPAL1E160), EC 3.1.1.5
   1-Acyl-sn-glycero-3-phosphoethanolamine (n-C16:0) + Water => sn-Glycero-3-phosphoethanolamine + proton + Hexadecanoate (n-C16:0)  (cytosol)
   Genes: (IIQ_RS24810 or IIQ_RS09920) or (WP_016104509.1 or WP_016106419.1)

171. Lysophospholipase L1 (2-acylglycerophosphoethanolamine, n-C16:1) (LPLIPAL1E161), EC 3.1.1.5
   1-Acyl-sn-glycero-3-phosphoethanolamine (n-C16:1) + Water => sn-Glycero-3-phosphoethanolamine + proton + Hexadecenoate (n-C16:1)  (cytosol)
   Genes: (IIQ_RS09920 or IIQ_RS24810) or (WP_016104509.1 or WP_016106419.1)

172. Lysophospholipase L1 (2-acylglycerophosphoethanolamine, n-C18:0) (LPLIPAL1E180), EC 3.1.1.5
   1-Acyl-sn-glycero-3-phosphoethanolamine (n-C18:0) + Water => sn-Glycero-3-phosphoethanolamine + proton + octadecanoate (n-C18:0)  (cytosol)
   Genes: (IIQ_RS09920 or IIQ_RS24810) or (WP_016104509.1 or WP_016106419.1)

173. Lysophospholipase L1 (2-acylglycerophosphoethanolamine, n-C18:1) (LPLIPAL1E181), EC 3.1.1.5
   1-Acyl-sn-glycero-3-phosphoethanolamine (n-C18:1) + Water => sn-Glycero-3-phosphoethanolamine + proton + octadecenoate (n-C18:1)  (cytosol)
   Genes: (IIQ_RS24810 or IIQ_RS09920) or (WP_016104509.1 or WP_016106419.1)

174. Lysophospholipase L1 (2-acylglycerophosphoglycerol, n-C12:0) (LPLIPAL1G120), EC 3.1.1.5
   1-Acyl-sn-glycero-3-phosphoglycerol (n-C12:0) + Water => laurate + Glycerophosphoglycerol + proton  (cytosol)
   Genes: (IIQ_RS24810 or IIQ_RS09920) or (WP_016104509.1 or WP_016106419.1)

175. Glycerophosphodiester phosphodiesterase (Glycerophosphoglycerol) (GPDDA4), EC 3.1.4.46
   Glycerophosphoglycerol + Water => Glycerol 3-phosphate + Glycerol + proton  (cytosol)
   Genes: (WP_016104983.1 or IIQ_RS02315 or WP_016106125.1 or IIQ_RS21920 or WP_016106744.1 or WP_016103501.1 or IIQ_RS27735) or IIQ_RS13450

176. Lysophospholipase L1 (2-acylglycerophosphoglycerol, n-C14:0) (LPLIPAL1G140), EC 3.1.1.5
   1-Acyl-sn-glycero-3-phosphoglycerol (n-C14:0) + Water => Glycerophosphoglycerol + proton + tetradecanoate (n-C14:0)  (cytosol)
   Genes: (IIQ_RS09920 or IIQ_RS24810) or (WP_016104509.1 or WP_016106419.1)

177. Lysophospholipase L1 (2-acylglycerophosphoglycerol, n-C14:1) (LPLIPAL1G141), EC 3.1.1.5
   1-Acyl-sn-glycero-3-phosphoglycerol (n-C14:1) + Water => Glycerophosphoglycerol + proton + tetradecenoate (n-C14:1)  (cytosol)
   Genes: (IIQ_RS09920 or IIQ_RS24810) or (WP_016106419.1 or WP_016104509.1)

178. Lysophospholipase L1 (2-acylglycerophosphoglycerol, n-C16:0) (LPLIPAL1G160), EC 3.1.1.5
   1-Acyl-sn-glycero-3-phosphoglycerol (n-C16:0) + Water => Glycerophosphoglycerol + proton + Hexadecanoate (n-C16:0)  (cytosol)
   Genes: (IIQ_RS09920 or IIQ_RS24810) or (WP_016104509.1 or WP_016106419.1)

179. Lysophospholipase L1 (2-acylglycerophosphoglycerol, n-C16:1) (LPLIPAL1G161), EC 3.1.1.5
   1-Acyl-sn-glycero-3-phosphoglycerol (n-C16:1) + Water => Glycerophosphoglycerol + proton + Hexadecenoate (n-C16:1)  (cytosol)
   Genes: (IIQ_RS24810 or IIQ_RS09920) or (WP_016106419.1 or WP_016104509.1)

180. Lysophospholipase L1 (2-acylglycerophosphoglycerol, n-C18:0) (LPLIPAL1G180), EC 3.1.1.5
   1-Acyl-sn-glycero-3-phosphoglycerol (n-C18:0) + Water => Glycerophosphoglycerol + proton + octadecanoate (n-C18:0)  (cytosol)
   Genes: (IIQ_RS09920 or IIQ_RS24810) or (WP_016106419.1 or WP_016104509.1)

181. Lysophospholipase L1 (2-acylglycerophosphoglycerol, n-C18:1) (LPLIPAL1G181), EC 3.1.1.5
   1-Acyl-sn-glycero-3-phosphoglycerol (n-C18:1) + Water => Glycerophosphoglycerol + proton + octadecenoate (n-C18:1)  (cytosol)
   Genes: (IIQ_RS09920 or IIQ_RS24810) or (WP_016106419.1 or WP_016104509.1)

182. Lysophospholipase L2 (2-acylglycerophosphotidate, n-C12:0) (LPLIPAL2A120), EC 3.1.1.5
   2-dodecanoyl-sn-glycerol 3-phosphate + Water => laurate + Glycerol 3-phosphate + 2 proton  (cytosol)
   Genes: (IIQ_RS09920 or IIQ_RS24810) or (WP_016104509.1 or WP_016106419.1)

183. Lysophospholipase L2 (2-acylglycerophosphotidate, n-C14:0) (LPLIPAL2A140), EC 3.1.1.5
   2-tetradecanoyl-sn-glycerol 3-phosphate + Water => Glycerol 3-phosphate + 2 proton + tetradecanoate (n-C14:0)  (cytosol)
   Genes: (IIQ_RS09920 or IIQ_RS24810) or (WP_016106419.1 or WP_016104509.1)

184. Lysophospholipase L2 (2-acylglycerophosphotidate, n-C14:1) (LPLIPAL2A141), EC 3.1.1.5
   2-tetradec-7-enoyl-sn-glycerol 3-phosphate + Water => Glycerol 3-phosphate + 2 proton + tetradecenoate (n-C14:1)  (cytosol)
   Genes: (IIQ_RS09920 or IIQ_RS24810) or (WP_016104509.1 or WP_016106419.1)

185. Lysophospholipase L2 (2-acylglycerophosphotidate, n-C16:0) (LPLIPAL2A160), EC 3.1.1.5
   2-hexadecanoyl-sn-glycerol 3-phosphate + Water => Glycerol 3-phosphate + 2 proton + Hexadecanoate (n-C16:0)  (cytosol)
   Genes: (IIQ_RS09920 or IIQ_RS24810) or (WP_016106419.1 or WP_016104509.1)

186. Lysophospholipase L2 (2-acylglycerophosphotidate, n-C16:1) (LPLIPAL2A161), EC 3.1.1.5
   2-hexadec-9-enoyl-sn-glycerol 3-phosphate + Water => Glycerol 3-phosphate + 2 proton + Hexadecenoate (n-C16:1)  (cytosol)
   Genes: (IIQ_RS24810 or IIQ_RS09920) or (WP_016104509.1 or WP_016106419.1)

187. Lysophospholipase L2 (2-acylglycerophosphotidate, n-C18:0) (LPLIPAL2A180), EC 3.1.1.5
   2-octadecanoyl-sn-glycerol 3-phosphate + Water => Glycerol 3-phosphate + 2 proton + octadecanoate (n-C18:0)  (cytosol)
   Genes: (IIQ_RS24810 or IIQ_RS09920) or (WP_016104509.1 or WP_016106419.1)

188. Lysophospholipase L2 (2-acylglycerophosphotidate, n-C18:1) (LPLIPAL2A181), EC 3.1.1.5
   2-octadec-11-enoyl-sn-glycerol 3-phosphate + Water => Glycerol 3-phosphate + 2 proton + octadecenoate (n-C18:1)  (cytosol)
   Genes: (IIQ_RS24810 or IIQ_RS09920) or (WP_016104509.1 or WP_016106419.1)

189. Lysophospholipase L2 (2-acylglycerophosphoethanolamine, n-C12:0) (LPLIPAL2E120), EC 3.1.1.5
   2-Acyl-sn-glycero-3-phosphoethanolamine (n-C12:0) + Water => laurate + sn-Glycero-3-phosphoethanolamine + proton  (cytosol)
   Genes: (IIQ_RS09920 or IIQ_RS24810) or (WP_016106419.1 or WP_016104509.1)

190. Lysophospholipase L2 (2-acylglycerophosphoethanolamine, n-C14:0) (LPLIPAL2E140), EC 3.1.1.5
   2-Acyl-sn-glycero-3-phosphoethanolamine (n-C14:0) + Water => sn-Glycero-3-phosphoethanolamine + proton + tetradecanoate (n-C14:0)  (cytosol)
   Genes: (IIQ_RS24810 or IIQ_RS09920) or (WP_016104509.1 or WP_016106419.1)

191. Lysophospholipase L2 (2-acylglycerophosphoethanolamine, n-C14:1) (LPLIPAL2E141), EC 3.1.1.5
   2-Acyl-sn-glycero-3-phosphoethanolamine (n-C14:1) + Water => sn-Glycero-3-phosphoethanolamine + proton + tetradecenoate (n-C14:1)  (cytosol)
   Genes: (IIQ_RS09920 or IIQ_RS24810) or (WP_016104509.1 or WP_016106419.1)

192. Lysophospholipase L2 (2-acylglycerophosphoethanolamine, n-C16:0) (LPLIPAL2E160), EC 3.1.1.5
   2-Acyl-sn-glycero-3-phosphoethanolamine (n-C16:0) + Water => sn-Glycero-3-phosphoethanolamine + proton + Hexadecanoate (n-C16:0)  (cytosol)
   Genes: (IIQ_RS24810 or IIQ_RS09920) or (WP_016106419.1 or WP_016104509.1)

193. Lysophospholipase L2 (2-acylglycerophosphoethanolamine, n-C16:1) (LPLIPAL2E161), EC 3.1.1.5
   2-Acyl-sn-glycero-3-phosphoethanolamine (n-C16:1) + Water => sn-Glycero-3-phosphoethanolamine + proton + Hexadecenoate (n-C16:1)  (cytosol)
   Genes: (IIQ_RS24810 or IIQ_RS09920) or (WP_016104509.1 or WP_016106419.1)

194. Lysophospholipase L2 (2-acylglycerophosphoethanolamine, n-C18:0) (LPLIPAL2E180), EC 3.1.1.5
   2-Acyl-sn-glycero-3-phosphoethanolamine (n-C18:0) + Water => sn-Glycero-3-phosphoethanolamine + proton + octadecanoate (n-C18:0)  (cytosol)
   Genes: (IIQ_RS24810 or IIQ_RS09920) or (WP_016106419.1 or WP_016104509.1)

195. Lysophospholipase L2 (2-acylglycerophosphoethanolamine, n-C18:1) (LPLIPAL2E181), EC 3.1.1.5
   2-Acyl-sn-glycero-3-phosphoethanolamine (n-C18:1) + Water => sn-Glycero-3-phosphoethanolamine + proton + octadecenoate (n-C18:1)  (cytosol)
   Genes: (IIQ_RS09920 or IIQ_RS24810) or (WP_016106419.1 or WP_016104509.1)

196. Lysophospholipase L2 (2-acylglycerophosphoglycerol, n-C12:0) (LPLIPAL2G120), EC 3.1.1.5
   2-Acyl-sn-glycero-3-phosphoglycerol (n-C12:0) + Water => laurate + Glycerophosphoglycerol + proton  (cytosol)
   Genes: (IIQ_RS09920 or IIQ_RS24810) or (WP_016104509.1 or WP_016106419.1)

197. Lysophospholipase L2 (2-acylglycerophosphoglycerol, n-C14:0) (LPLIPAL2G140), EC 3.1.1.5
   2-Acyl-sn-glycero-3-phosphoglycerol (n-C14:0) + Water => Glycerophosphoglycerol + proton + tetradecanoate (n-C14:0)  (cytosol)
   Genes: (IIQ_RS09920 or IIQ_RS24810) or (WP_016106419.1 or WP_016104509.1)

198. Lysophospholipase L2 (2-acylglycerophosphoglycerol, n-C14:1) (LPLIPAL2G141), EC 3.1.1.5
   2-Acyl-sn-glycero-3-phosphoglycerol (n-C14:1) + Water => Glycerophosphoglycerol + proton + tetradecenoate (n-C14:1)  (cytosol)
   Genes: (IIQ_RS24810 or IIQ_RS09920) or (WP_016104509.1 or WP_016106419.1)

199. Lysophospholipase L2 (2-acylglycerophosphoglycerol, n-C16:0) (LPLIPAL2G160), EC 3.1.1.5
   2-Acyl-sn-glycero-3-phosphoglycerol (n-C16:0) + Water => Glycerophosphoglycerol + proton + Hexadecanoate (n-C16:0)  (cytosol)
   Genes: (IIQ_RS09920 or IIQ_RS24810) or (WP_016104509.1 or WP_016106419.1)

200. Lysophospholipase L2 (2-acylglycerophosphoglycerol, n-C16:1) (LPLIPAL2G161), EC 3.1.1.5
   2-Acyl-sn-glycero-3-phosphoglycerol (n-C16:1) + Water => Glycerophosphoglycerol + proton + Hexadecenoate (n-C16:1)  (cytosol)
   Genes: (IIQ_RS24810 or IIQ_RS09920) or (WP_016106419.1 or WP_016104509.1)

201. Lysophospholipase L2 (2-acylglycerophosphoglycerol, n-C18:0) (LPLIPAL2G180), EC 3.1.1.5
   2-Acyl-sn-glycero-3-phosphoglycerol (n-C18:0) + Water => Glycerophosphoglycerol + proton + octadecanoate (n-C18:0)  (cytosol)
   Genes: (IIQ_RS09920 or IIQ_RS24810) or (WP_016104509.1 or WP_016106419.1)

202. Lysophospholipase L2 (2-acylglycerophosphoglycerol, n-C18:1) (LPLIPAL2G181), EC 3.1.1.5
   2-Acyl-sn-glycero-3-phosphoglycerol (n-C18:1) + Water => Glycerophosphoglycerol + proton + octadecenoate (n-C18:1)  (cytosol)
   Genes: (IIQ_RS09920 or IIQ_RS24810) or (WP_016106419.1 or WP_016104509.1)

203. CTP:N-methylethanolamine-phosphate cytidylyltransferase (MEAPCT)
   N-methylethanolaminium phosphate(1-) + CTP + proton <=> CDP-N-methylethanolamine + Diphosphate  (cytosol)
   Genes: WP_016103295.1 or IIQ_RS00055